Cardiolipin Biosynthesis CL(15:0/16:1(9Z)/16:1(9Z)/23:1(9Z)) (PW011785)

Organism: Saccharomyces cerevisiae S288C
Source: YMDB

Proteins:
Probable 1-acyl-sn-glycerol-3-phosphate acyltransferase (SLC1, YDL052C, P33333); Glycerol-3-phosphate O-acyltransferase 1 (GPT1, YBL011W, P32784); Glycerol-3-phosphate O-acyltransferase 2 (GPT2, YKR067W, P36148); Lysophospholipid acyltransferase (ALE1, YOR175C, Q08548); CDP-diacylglycerol--glycerol-3-phosphate 3-phosphatidyltransferase (PGS1, YCL004W, P25578); Phosphatidate cytidylyltransferase (CDS1, YBR029C, P38221); Cardiolipin synthase (CRD1, YDL142C, Q07560); Lipase 5 (TGL5, YOR081C, Q12043); Lipase 4 (TGL4, YKR089C, P36165); Phosphatidylglycerophosphatase GEP4, mitochondrial (GEP4, YHR100C, P38812); Taz1p (N1NWI7); Cld1p (N1P9W4); Mitochondrial distribution and morphology protein 35 (MDM35, YKL053C-A, O60200); Mitochondrial distribution and morphology protein 10 (MDM10, YAL010C, P18409); Maintenance of mitochondrial morphology protein 1 (MMM1, YLL006W, P41800); Mitochondrial distribution and morphology protein 34 (MDM34, YGL219C, P53083); Phosphatidate cytidylyltransferase, mitochondrial (TAM41, YGR046W, P53230); Protein UPS1, mitochondrial (UPS1, YLR193C, Q05776); Lysophosphatidic acid:oleoyl-CoA acyltransferase 1 (LOA1, YPR139C, Q06508); Mitochondrial distribution and morphology protein 12 (MDM12, YOL009C, Q92328)

Metabolites:
Coenzyme A; Glycerol 3-phosphate; Pyrophosphate; LPA(16:0/0:0); Cytidine triphosphate; Palmityl-CoA; Dihydroxyacetone phosphate; Cytidine monophosphate; NADPH; NADP; hexadec-2-enoyl-CoA; palmitoyl-CoA; hydron; water; phosphate; PA(16:0/16:1(9Z)); CL(15:0/16:1(9Z)/16:1(9Z)/23:1(9Z)); 1-MLCL(0:0/16:0/16:0/16:0); 2-MLCL(16:0/16:0/16:0/0:0); CDP-DG(15:0/16:1(9Z)); CDP-DG(16:1(9Z)/23:1(9Z)); PA(15:0/16:1(9Z)); PGP(15:0/16:1(9Z)); PG(15:0/16:1(9Z)); Glycerone phosphate

Reactions of these enzymes among the pathway's metabolites:
1. PA(15:0/16:1(9Z)) + Hydrogen Ion + Cytidine triphosphate => Pyrophosphate + CDP-DG(15:0/16:1(9Z)); enzyme: Phosphatidate cytidylyltransferase (CDS1), Phosphatidate cytidylyltransferase, mitochondrial (TAM41)
2. CDP-DG(15:0/16:1(9Z)) + Glycerol 3-phosphate => PGP(15:0/16:1(9Z)) + Hydrogen Ion + Cytidine monophosphate; enzyme: CDP-diacylglycerol--glycerol-3-phosphate 3-phosphatidyltransferase (PGS1)
3. PGP(15:0/16:1(9Z)) + Water => Phosphate + PG(15:0/16:1(9Z)); enzyme: Phosphatidylglycerophosphatase GEP4, mitochondrial (GEP4)
4. PG(15:0/16:1(9Z)) + CDP-DG(16:1(9Z)/23:1(9Z)) => Cytidine monophosphate + Hydrogen Ion + CL(15:0/16:1(9Z)/16:1(9Z)/23:1(9Z)); enzyme: Cardiolipin synthase (CRD1)
5. CL(15:0/16:1(9Z)/16:1(9Z)/23:1(9Z)) => 1-MLCL(0:0/16:0/16:0/16:0); enzyme: Cld1p (N1P9W4)
6. 2-MLCL(16:0/16:0/16:0/0:0) => CL(15:0/16:1(9Z)/16:1(9Z)/23:1(9Z)); enzyme: Taz1p (N1NWI7)